One subsystem of KBase model GCF_000212735.1, a genome-scale metabolic model of Haliscomenobacter hydrossis DSM 1100: 3 reactions and 5 genes.
The model file names no subsystems; reactions are grouped by the subsystem or pathway that their identifiers have in BiGG, VMH, KEGG or MetaCyc, so a group may be only a fragment of its pathway.

reaction | equation | compartment | EC | gene rule | PMID
(S)-3-Hydroxybutanoyl-CoA:NADP+ oxidoreductase | NADP + (S)-3-Hydroxybutyryl-CoA ⇌ NADPH + H+ + Acetoacetyl-CoA | cytosol | 1.1.1.157 | HALHY_RS00905 and HALHY_RS19060 | -
Protocatechuate:oxygen 3,4-oxidoreductase (decyclizing) | O2 + Protocatechuate → 2 H+ + 3-Carboxy-cis,cis-muconate | cytosol | 1.13.11.3 | HALHY_RS25055 or HALHY_RS25060 | -
2-Carboxy-2,5-dihydro-5-oxofuran-2-acetate lyase (decyclizing) | 4-Carboxymuconolactone ⇌ H+ + 3-Carboxy-cis,cis-muconate | cytosol | 5.5.1.2 | HALHY_RS25040 | -

Genes: HALHY_RS00905, HALHY_RS19060, HALHY_RS25055, HALHY_RS25060, HALHY_RS25040

Subsystem: Benzoate degradation